Pathway: Metabolic pathways - Shewanella sp. MTB7 (part 3 of 6)
KEGG pathway shem01100
Organism: Shewanella sp. MTB7 (Prokaryotes > Bacteria > other Gammaproteobacteria > Shewanella)
Projected from a reference pathway through KEGG orthologs, so not all of it need apply to this organism.
Only part of this genome's gene assignments is listed here.

Assimilatory sulfate reduction, sulfate => H2S (module M00176, complete in this genome)
(1) Sulfate <=> Adenylyl sulfate. ATP + Sulfate <=> Diphosphate + Adenylyl sulfate (R00529, EC 2.7.7.4). Catalysed by sulfate adenylyltransferase subunit 1: cysN (HWQ47_09625); sulfate adenylyltransferase subunit 2: cysD (HWQ47_09620).
(2) Adenylyl sulfate <=> 3'-Phosphoadenylyl sulfate. ATP + Adenylyl sulfate <=> ADP + 3'-Phosphoadenylyl sulfate (R00509, EC 2.7.1.25). Catalysed by adenylylsulfate kinase: cysC (HWQ47_09635).
(3) 3'-Phosphoadenylyl sulfate <=> Sulfite. Thioredoxin + 3'-Phosphoadenylyl sulfate <=> Thioredoxin disulfide + Sulfite + Adenosine 3',5'-bisphosphate (R02021, EC 1.8.4.8). Catalysed by phosphoadenosine phosphosulfate reductase: HWQ47_04340.
(4) Sulfite <=> Hydrogen sulfide. Hydrogen sulfide + 3 NADP+ + 3 H2O <=> Sulfite + 3 NADPH + 3 H+ (R00858, EC 1.8.1.2). Catalysed by sulfite reductase (NADPH) hemoprotein beta-component: cysI (HWQ47_04335).

Glycine cleavage system (module M00621, complete in this genome)
(1) Glycine + Lipoylprotein <=> [Protein]-S8-aminomethyldihydrolipoyllysine + CO2 (R03425, EC 1.4.4.2). Catalysed by glycine cleavage system P protein (glycine dehydrogenase): gcvP (HWQ47_05245), gcvP (HWQ47_23010).
(2) [Protein]-S8-aminomethyldihydrolipoyllysine + Tetrahydrofolate <=> Dihydrolipoylprotein + 5,10-Methylenetetrahydrofolate + Ammonia (R04125, EC 2.1.2.10). Catalysed by glycine cleavage system T protein (aminomethyltransferase): gcvT (HWQ47_05235), gcvT (HWQ47_23040).
(3) Dihydrolipoylprotein <=> Lipoylprotein. Dihydrolipoylprotein + NAD+ <=> Lipoylprotein + NADH + H+ (R03815, EC 1.8.1.4). Catalysed by dihydrolipoyl dehydrogenase: lpdA.
(4) From the substrate of step 2: Glycine + Tetrahydrofolate <=> Ammonia + 5,10-Methylenetetrahydrofolate. Glycine + Tetrahydrofolate + NAD+ <=> 5,10-Methylenetetrahydrofolate + Ammonia + CO2 + NADH + H+ (R01221, EC 1.4.1.27). Catalysed by glycine cleavage system P protein (glycine dehydrogenase): gcvP; dihydrolipoyl dehydrogenase: lpdA; glycine cleavage system T protein (aminomethyltransferase): gcvT; glycine cleavage system H protein: gcvH (HWQ47_05240), gcvH (HWQ47_23015).

Dissimilatory nitrate reduction, nitrate => ammonia (module M00530, complete in this genome)
(1) Nitrate <=> Nitrite. Nitrite + Acceptor + H2O <=> Nitrate + Reduced acceptor (R00798, EC 1.7.99.-). Catalysed by nitrate reductase (cytochrome): napA (HWQ47_03940), napA (HWQ47_14880). Alternatively: 2 Ferrocytochrome + Nitrate <=> 2 Ferricytochrome + Nitrite + H2O (R03071, EC 1.9.6.1). Catalysed by nitrate reductase (cytochrome): napA.
(2) Nitrite <=> Ammonia. Ammonia + 3 NAD+ + 2 H2O <=> Nitrite + 3 NADH + 3 H+ (R00787, EC 1.7.1.15). Catalysed by nitrite reductase (NADH) large subunit: nirB (HWQ47_16065); nitrite reductase (NADH) small subunit: nirD (HWQ47_16060). Alternatively: Ammonia + 2 H2O + 6 Ferricytochrome c <=> Nitrite + 6 Ferrocytochrome c + 6 H+ (R05712, EC 1.7.2.2). Catalysed by nitrite reductase (cytochrome c-552): nrfA (HWQ47_06065).

Leucine biosynthesis, 2-oxoisovalerate => 2-oxoisocaproate (module M00432, complete in this genome)
(1) 3-Methyl-2-oxobutanoic acid + Acetyl-CoA <=> alpha-Isopropylmalate. alpha-Isopropylmalate + CoA <=> Acetyl-CoA + 3-Methyl-2-oxobutanoic acid + H2O (R01213, EC 2.3.3.13). Catalysed by 2-isopropylmalate synthase: leuA (HWQ47_02220).
(2) alpha-Isopropylmalate => (2R,3S)-3-Isopropylmalate. alpha-Isopropylmalate <=> 2-Isopropylmaleate + H2O (R03968, EC 4.2.1.33). Catalysed by 3-isopropylmalate/(R)-2-methylmalate dehydratase large subunit: leuC (HWQ47_02230); 3-isopropylmalate/(R)-2-methylmalate dehydratase small subunit: leuD (HWQ47_02235). Then: (2R,3S)-3-Isopropylmalate <=> 2-Isopropylmaleate + H2O (R04001, EC 4.2.1.33). Catalysed by 3-isopropylmalate/(R)-2-methylmalate dehydratase large subunit: leuC; 3-isopropylmalate/(R)-2-methylmalate dehydratase small subunit: leuD.
(3) (2R,3S)-3-Isopropylmalate <=> 4-Methyl-2-oxopentanoate. (2R,3S)-3-Isopropylmalate + NAD+ <=> (2S)-2-Isopropyl-3-oxosuccinate + NADH + H+ (R04426, EC 1.1.1.85). Catalysed by 3-isopropylmalate dehydrogenase: leuB (HWQ47_02225). Then: 4-Methyl-2-oxopentanoate + CO2 <=> (2S)-2-Isopropyl-3-oxosuccinate (R01652). Non-enzymatic.

dTDP-L-Rha biosynthesis, Glc-1P => dTDP-L-Rha (module M00793, complete in this genome)
(1) D-Glucose 1-phosphate <=> dTDP-glucose. dTTP + D-Glucose 1-phosphate <=> Diphosphate + dTDP-glucose (R02328, EC 2.7.7.24). Catalysed by glucose-1-phosphate thymidylyltransferase: rfbA (HWQ47_09500), rfbA (HWQ47_09615).
(2) dTDP-glucose <=> dTDP-4-oxo-6-deoxy-D-glucose. dTDP-glucose <=> dTDP-4-oxo-6-deoxy-D-glucose + H2O (R06513, EC 4.2.1.46). Catalysed by dTDP-glucose 4,6-dehydratase: rfbB (HWQ47_09495), rfbB (HWQ47_09605).
(3) dTDP-4-oxo-6-deoxy-D-glucose <=> dTDP-4-dehydro-beta-L-rhamnose (R06514, EC 5.1.3.13). Catalysed by dTDP-4-dehydrorhamnose 3,5-epimerase: rfbC (HWQ47_09610).
(4) dTDP-4-dehydro-beta-L-rhamnose <=> dTDP-L-rhamnose. dTDP-L-rhamnose + NADP+ <=> dTDP-4-dehydro-beta-L-rhamnose + NADPH + H+ (R02777, EC 1.1.1.133). Catalysed by dTDP-4-dehydrorhamnose reductase: rfbD (HWQ47_09600).

Lipoic acid biosynthesis, plants and bacteria, octanoyl-ACP => dihydrolipoyl-E2/H (module M00881, complete in this genome)
(1) Octanoyl-[acp] <=> [Lipoyl-carrier protein E2]-N6-octanoyl-L-lysine. Octanoyl-[acp] + Lipoyl-carrier protein E2 <=> [Lipoyl-carrier protein E2]-N6-octanoyl-L-lysine + Acyl-carrier protein (R12427, EC 2.3.1.181). Catalysed by lipoyl(octanoyl) transferase: lipB (HWQ47_20945).
(2) [Lipoyl-carrier protein E2]-N6-octanoyl-L-lysine <=> Enzyme N6-(dihydrolipoyl)lysine. [Lipoyl-carrier protein E2]-N6-octanoyl-L-lysine + [Fe-S] cluster scaffold protein carrying a [4Fe-4S]2+ cluster + 2 S-Adenosyl-L-methionine + 2 Reduced [2Fe-2S] ferredoxin + 8 H+ <=> Enzyme N6-(dihydrolipoyl)lysine + [Fe-S] cluster scaffold protein + 2 Hydrogen sulfide + 4 Fe2+ + 2 L-Methionine + 2 5'-Deoxyadenosine + 2 Oxidized [2Fe-2S] ferredoxin (R12423, EC 2.8.1.8). Catalysed by lipoyl synthase: lipA (HWQ47_20950).
(3) From the substrate of step 1: Octanoyl-[acp] <=> [Glycine cleavage system H]-N6-octanoyl-L-lysine. Octanoyl-[acp] + Glycine cleavage system H <=> [Glycine cleavage system H]-N6-octanoyl-L-lysine + Acyl-carrier protein (R12428, EC 2.3.1.181). Catalysed by lipoyl(octanoyl) transferase: lipB.
(4) [Glycine cleavage system H]-N6-octanoyl-L-lysine <=> Dihydrolipoylprotein. [Glycine cleavage system H]-N6-octanoyl-L-lysine + [Fe-S] cluster scaffold protein carrying a [4Fe-4S]2+ cluster + 2 S-Adenosyl-L-methionine + 2 Reduced [2Fe-2S] ferredoxin + 8 H+ <=> Dihydrolipoylprotein + [Fe-S] cluster scaffold protein + 2 Hydrogen sulfide + 4 Fe2+ + 2 L-Methionine + 2 5'-Deoxyadenosine + 2 Oxidized [2Fe-2S] ferredoxin (R12424, EC 2.8.1.8). Catalysed by lipoyl synthase: lipA.

Serine biosynthesis, glycerate-3P => serine (module M00020, complete in this genome)
(1) 3-Phospho-D-glycerate <=> 3-Phosphonooxypyruvate. 3-Phospho-D-glycerate + NAD+ <=> 3-Phosphonooxypyruvate + NADH + H+ (R01513, EC 1.1.1.95). Catalysed by D-3-phosphoglycerate dehydrogenase / 2-oxoglutarate reductase: serA (HWQ47_22595).
(2) 3-Phosphonooxypyruvate <=> O-Phospho-L-serine. O-Phospho-L-serine + 2-Oxoglutarate <=> 3-Phosphonooxypyruvate + L-Glutamate (R04173, EC 2.6.1.52). Catalysed by phosphoserine aminotransferase: serC.
(3) O-Phospho-L-serine <=> L-Serine. O-Phospho-L-serine + H2O <=> L-Serine + Orthophosphate (R00582, EC 3.1.3.3). Catalysed by phosphoserine phosphatase: serB (HWQ47_20200).

Tryptophan biosynthesis, chorismate => tryptophan (module M00023, complete in this genome)
(1) Chorismate <=> Anthranilate. Chorismate + Ammonia <=> Anthranilate + Pyruvate + H2O (R00985, EC 4.1.3.27). Catalysed by anthranilate synthase component II: HWQ47_10470. Alternatively: Chorismate + L-Glutamine <=> Anthranilate + Pyruvate + L-Glutamate (R00986, EC 4.1.3.27). Catalysed by anthranilate synthase component II: HWQ47_10470.
(2) Anthranilate <=> N-(5-Phospho-D-ribosyl)anthranilate. Reaction R01073.
(3) N-(5-Phospho-D-ribosyl)anthranilate <=> 1-(2-Carboxyphenylamino)-1-deoxy-D-ribulose 5-phosphate. Reaction R03509.
(4) 1-(2-Carboxyphenylamino)-1-deoxy-D-ribulose 5-phosphate <=> Indoleglycerol phosphate. Reaction R03508.
(5) Indoleglycerol phosphate <=> L-Tryptophan. L-Serine + Indoleglycerol phosphate <=> L-Tryptophan + D-Glyceraldehyde 3-phosphate + H2O (R02722, EC 4.2.1.20). Catalysed by tryptophan synthase alpha chain: trpA (HWQ47_10450).

Phenylalanine biosynthesis, chorismate => phenylpyruvate => phenylalanine (module M00024, complete in this genome)
(1) Chorismate <=> Prephenate (R01715, EC 5.4.99.5). Catalysed by chorismate mutase / prephenate dehydratase: pheA (HWQ47_07615); chorismate mutase / prephenate dehydrogenase: tyrA (HWQ47_07595).
(2) Prephenate <=> Phenylpyruvate. Prephenate <=> Phenylpyruvate + H2O + CO2 (R01373, EC 4.2.1.51). Catalysed by chorismate mutase / prephenate dehydratase: pheA.
(3) Phenylpyruvate <=> L-Phenylalanine. L-Phenylalanine + 2-Oxoglutarate <=> Phenylpyruvate + L-Glutamate (R00694, EC 2.6.1.57). Catalysed by aromatic-amino-acid transaminase: HWQ47_13375.

Tyrosine biosynthesis, chorismate => HPP => tyrosine (module M00025, complete in this genome)
(1) Chorismate <=> Prephenate. Reaction R01715 (pheA, tyrA), as in step 1 of module M00024.
(2) Prephenate <=> 3-(4-Hydroxyphenyl)pyruvate. Prephenate + NAD+ <=> 3-(4-Hydroxyphenyl)pyruvate + CO2 + NADH + H+ (R01728, EC 1.3.1.12). Catalysed by chorismate mutase / prephenate dehydrogenase: tyrA.
(3) 3-(4-Hydroxyphenyl)pyruvate <=> L-Tyrosine. L-Tyrosine + 2-Oxoglutarate <=> 3-(4-Hydroxyphenyl)pyruvate + L-Glutamate (R00734, EC 2.6.1.57). Catalysed by aromatic-amino-acid transaminase: HWQ47_13375.

CMP-KDO biosynthesis, ribulose-5P => CMP-KDO (module M00063, complete in this genome)
(1) D-Ribulose 5-phosphate <=> D-Arabinose 5-phosphate. Reaction R01530.
(2) D-Arabinose 5-phosphate <=> 3-Deoxy-D-manno-octulosonate 8-phosphate. 3-Deoxy-D-manno-octulosonate 8-phosphate + Orthophosphate <=> Phosphoenolpyruvate + D-Arabinose 5-phosphate + H2O (R03254, EC 2.5.1.55). Catalysed by 2-dehydro-3-deoxyphosphooctonate aldolase (KDO 8-P synthase): kdsA (HWQ47_20705).
(3) 3-Deoxy-D-manno-octulosonate 8-phosphate <=> 3-Deoxy-D-manno-octulosonate. 3-Deoxy-D-manno-octulosonate 8-phosphate + H2O <=> 3-Deoxy-D-manno-octulosonate + Orthophosphate (R03350, EC 3.1.3.45). Catalysed by 3-deoxy-D-manno-octulosonate 8-phosphate phosphatase (KDO 8-P phosphatase): kdsC (HWQ47_23970).
(4) 3-Deoxy-D-manno-octulosonate <=> CMP-3-deoxy-D-manno-octulosonate. CTP + 3-Deoxy-D-manno-octulosonate <=> Diphosphate + CMP-3-deoxy-D-manno-octulosonate (R03351, EC 2.7.7.38). Catalysed by 3-deoxy-manno-octulosonate cytidylyltransferase (CMP-KDO synthetase): kdsB (HWQ47_12405).

Coenzyme A biosynthesis, pantothenate => CoA (module M00120, complete in this genome)
(1) Pantothenate <=> D-4'-Phosphopantothenate. ATP + Pantothenate <=> ADP + D-4'-Phosphopantothenate (R03018, EC 2.7.1.33). Catalysed by type I pantothenate kinase: coaA (HWQ47_26395).
(2) D-4'-Phosphopantothenate <=> (R)-4'-Phosphopantothenoyl-L-cysteine. Reaction R04230 or R04231.
(3) (R)-4'-Phosphopantothenoyl-L-cysteine <=> Pantetheine 4'-phosphate. Reaction R03269.
(4) Pantetheine 4'-phosphate <=> Dephospho-CoA. ATP + Pantetheine 4'-phosphate <=> Diphosphate + Dephospho-CoA (R03035, EC 2.7.7.3). Catalysed by pantetheine-phosphate adenylyltransferase: coaD (HWQ47_01115).
(5) Dephospho-CoA <=> CoA. ATP + Dephospho-CoA <=> ADP + CoA (R00130, EC 2.7.1.24). Catalysed by dephospho-CoA kinase: coaE (HWQ47_25130).

Biotin biosynthesis, pimeloyl-ACP/CoA => biotin (module M00123, complete in this genome)
(1) Pimeloyl-[acyl-carrier protein] <=> 8-Amino-7-oxononanoate. Reaction R10124.
(2) New starting compound: Pimeloyl-CoA <=> 8-Amino-7-oxononanoate. Reaction R03210.
(3) 8-Amino-7-oxononanoate <=> 7,8-Diaminononanoate. S-Adenosyl-L-methionine + 8-Amino-7-oxononanoate <=> S-Adenosyl-4-methylthio-2-oxobutanoate + 7,8-Diaminononanoate (R03231, EC 2.6.1.62). Catalysed by adenosylmethionine---8-amino-7-oxononanoate aminotransferase: bioA (HWQ47_16120).
(4) 7,8-Diaminononanoate <=> Dethiobiotin. ATP + 7,8-Diaminononanoate + CO2 <=> ADP + Orthophosphate + Dethiobiotin (R03182, EC 6.3.3.3). Catalysed by dethiobiotin synthetase: bioD (HWQ47_16100).
(5) Dethiobiotin <=> Biotin. Dethiobiotin + Sulfur donor + 2 S-Adenosyl-L-methionine + 2 e- + 2 H+ <=> Biotin + 2 L-Methionine + 2 5'-Deoxyadenosine (R01078, EC 2.8.1.6). Catalysed by biotin synthase: hydE (HWQ47_08360), bioB (HWQ47_16115).

Betaine biosynthesis, choline => betaine (module M00555, complete in this genome)
(1) Choline <=> Betaine aldehyde. Choline + Acceptor <=> Betaine aldehyde + Reduced acceptor (R01025, EC 1.1.99.1). Catalysed by choline dehydrogenase: betA (HWQ47_07360).
(2) Betaine aldehyde <=> Betaine. Betaine aldehyde + NAD+ + H2O <=> Betaine + NADH + 2 H+ (R02565, EC 1.2.1.8). Catalysed by betaine-aldehyde dehydrogenase: betB (HWQ47_07365). Alternatively: Betaine aldehyde + NADP+ + H2O <=> Betaine + NADPH + 2 H+ (R02566, EC 1.2.1.8). Catalysed by betaine-aldehyde dehydrogenase: betB.

Cysteine biosynthesis, serine => cysteine (module M00021, complete in this genome)
(1) L-Serine <=> O-Acetyl-L-serine. L-Serine + Acetyl-CoA <=> O-Acetyl-L-serine + CoA (R00586, EC 2.3.1.30). Catalysed by serine O-acetyltransferase: cysE (HWQ47_02755), cysE (HWQ47_16865).
(2) O-Acetyl-L-serine + Hydrogen sulfide <=> L-Cysteine. O-Acetyl-L-serine + Hydrogen sulfide <=> L-Cysteine + Acetate (R00897, EC 2.5.1.47). Catalysed by cysteine synthase: cysK (HWQ47_10740).

Proline biosynthesis, glutamate => proline (module M00015, complete in this genome)
(1) L-Glutamate <=> L-Glutamyl 5-phosphate. ATP + L-Glutamate <=> ADP + L-Glutamyl 5-phosphate (R00239, EC 2.7.2.11). Catalysed by glutamate 5-kinase: proB (HWQ47_20455).
(2) L-Glutamyl 5-phosphate <=> L-Glutamate 5-semialdehyde. Reaction R03313.
(3) L-Glutamate 5-semialdehyde <=> (S)-1-Pyrroline-5-carboxylate. L-Glutamate 5-semialdehyde <=> (S)-1-Pyrroline-5-carboxylate + H2O (R03314). Non-enzymatic.
(4) (S)-1-Pyrroline-5-carboxylate <=> L-Proline. L-Proline + NADP+ <=> (S)-1-Pyrroline-5-carboxylate + NADPH + H+ (R01251, EC 1.5.1.2). Catalysed by pyrroline-5-carboxylate reductase: proC (HWQ47_07965).

Galactose degradation, Leloir pathway, galactose => alpha-D-glucose-1P (module M00632, complete in this genome)
(1) D-Galactose <=> alpha-D-Galactose. Reaction R10619.
(2) alpha-D-Galactose <=> alpha-D-Galactose 1-phosphate. ATP + alpha-D-Galactose <=> ADP + alpha-D-Galactose 1-phosphate (R01092, EC 2.7.1.6). Catalysed by galactokinase: galK (HWQ47_03590), galK (HWQ47_22940).
(3) alpha-D-Galactose 1-phosphate + UDP-glucose <=> UDP-alpha-D-galactose + D-Glucose 1-phosphate. Reaction R00955.
(4) UDP-alpha-D-galactose <=> UDP-glucose. UDP-glucose <=> UDP-alpha-D-galactose (R00291, EC 5.1.3.2). Catalysed by UDP-glucose 4-epimerase: galE (HWQ47_09750), galE (HWQ47_22930).

Phosphate acetyltransferase-acetate kinase pathway, acetyl-CoA => acetate (module M00579, complete in this genome)
(1) Acetyl-CoA <=> Acetyl phosphate. Acetyl-CoA + Orthophosphate <=> CoA + Acetyl phosphate (R00230, EC 2.3.1.8). Catalysed by phosphate acetyltransferase: pta (HWQ47_17615); phosphate acetyltransferase: pta (HWQ47_10595).
(2) Acetyl phosphate <=> Acetate. ATP + Acetate <=> ADP + Acetyl phosphate (R00315, EC 2.7.2.1). Catalysed by acetate kinase: ackA (HWQ47_10600).

Phosphatidylethanolamine (PE) biosynthesis, PA => PS => PE (module M00093, complete in this genome)
(1) Phosphatidate <=> CDP-diacylglycerol. CTP + Phosphatidate <=> Diphosphate + CDP-diacylglycerol (R01799, EC 2.7.7.41). Catalysed by phosphatidate cytidylyltransferase: HWQ47_18750.
(2) CDP-diacylglycerol <=> Phosphatidylserine. CDP-diacylglycerol + L-Serine <=> CMP + Phosphatidylserine (R01800, EC 2.7.8.8). Catalysed by CDP-diacylglycerol---serine O-phosphatidyltransferase: pssA (HWQ47_13070).
(3) Phosphatidylserine <=> Phosphatidylethanolamine. Reaction R02055.

Proline degradation, proline => glutamate (module M00970, complete in this genome)
(1) L-Proline <=> (S)-1-Pyrroline-5-carboxylate. L-Proline + Quinone <=> (S)-1-Pyrroline-5-carboxylate + Hydroquinone (R01253, EC 1.5.5.2). Catalysed by RHH-type transcriptional regulator, proline utilization regulon repressor / proline dehydrogenase / delta 1-pyrroline-5-carboxylate dehydrogenase: putA (HWQ47_04040).
(2) (S)-1-Pyrroline-5-carboxylate <=> L-Glutamate 5-semialdehyde. L-Glutamate 5-semialdehyde <=> (S)-1-Pyrroline-5-carboxylate + H2O (R03314). Non-enzymatic.
(3) L-Glutamate 5-semialdehyde <=> L-Glutamate. L-Glutamate 5-semialdehyde + NADP+ + H2O <=> L-Glutamate + NADPH + H+ (R13148, EC 1.2.1.88). Catalysed by RHH-type transcriptional regulator, proline utilization regulon repressor / proline dehydrogenase / delta 1-pyrroline-5-carboxylate dehydrogenase: putA.

De novo purine biosynthesis, PRPP + glutamine => IMP (module M00048, partly present)
(1) 5-Phospho-alpha-D-ribose 1-diphosphate + L-Glutamine <=> 5-Phosphoribosylamine. 5-Phosphoribosylamine + Diphosphate + L-Glutamate <=> L-Glutamine + 5-Phospho-alpha-D-ribose 1-diphosphate + H2O (R01072, EC 2.4.2.14). Catalysed by amidophosphoribosyltransferase: purF (HWQ47_10205).
(2) 5-Phosphoribosylamine <=> 5'-Phosphoribosylglycinamide. ATP + 5-Phosphoribosylamine + Glycine <=> ADP + Orthophosphate + 5'-Phosphoribosylglycinamide (R04144, EC 6.3.4.13). Catalysed by phosphoribosylamine---glycine ligase: purD (HWQ47_25165).
(3) 5'-Phosphoribosylglycinamide <=> 5'-Phosphoribosyl-N-formylglycinamide. 10-Formyltetrahydrofolate + 5'-Phosphoribosylglycinamide <=> Tetrahydrofolate + 5'-Phosphoribosyl-N-formylglycinamide (R04325, EC 2.1.2.2). Catalysed by phosphoribosylglycinamide formyltransferase 1: purN (HWQ47_15290).
(4) 5'-Phosphoribosyl-N-formylglycinamide <=> 2-(Formamido)-N1-(5'-phosphoribosyl)acetamidine. ATP + 5'-Phosphoribosyl-N-formylglycinamide + L-Glutamine + H2O <=> ADP + Orthophosphate + 2-(Formamido)-N1-(5'-phosphoribosyl)acetamidine + L-Glutamate (R04463, EC 6.3.5.3). Catalysed by phosphoribosylformylglycinamidine synthase: purL (HWQ47_08930).
(5) 2-(Formamido)-N1-(5'-phosphoribosyl)acetamidine <=> Aminoimidazole ribotide. ATP + 2-(Formamido)-N1-(5'-phosphoribosyl)acetamidine <=> ADP + Orthophosphate + Aminoimidazole ribotide (R04208, EC 6.3.3.1). Catalysed by phosphoribosylformylglycinamidine cyclo-ligase: purM (HWQ47_15285).
(6) Aminoimidazole ribotide <=> 5-Carboxyamino-1-(5-phospho-D-ribosyl)imidazole. Reaction R07404.
(7) 5-Carboxyamino-1-(5-phospho-D-ribosyl)imidazole <=> 1-(5-Phospho-D-ribosyl)-5-amino-4-imidazolecarboxylate (R07405, EC 5.4.99.18). Catalysed by 5-(carboxyamino)imidazole ribonucleotide mutase: purE (HWQ47_18940).
(8) 1-(5-Phospho-D-ribosyl)-5-amino-4-imidazolecarboxylate <=> 1-(5'-Phosphoribosyl)-5-amino-4-(N-succinocarboxamide)-imidazole. Reaction R04591.
(9) 1-(5'-Phosphoribosyl)-5-amino-4-(N-succinocarboxamide)-imidazole <=> 1-(5'-Phosphoribosyl)-5-amino-4-imidazolecarboxamide. 1-(5'-Phosphoribosyl)-5-amino-4-(N-succinocarboxamide)-imidazole <=> Fumarate + 1-(5'-Phosphoribosyl)-5-amino-4-imidazolecarboxamide (R04559, EC 4.3.2.2). Catalysed by adenylosuccinate lyase: purB.
(10) 1-(5'-Phosphoribosyl)-5-amino-4-imidazolecarboxamide <=> 1-(5'-Phosphoribosyl)-5-formamido-4-imidazolecarboxamide. 10-Formyltetrahydrofolate + 1-(5'-Phosphoribosyl)-5-amino-4-imidazolecarboxamide <=> Tetrahydrofolate + 1-(5'-Phosphoribosyl)-5-formamido-4-imidazolecarboxamide (R04560, EC 2.1.2.3). Catalysed by phosphoribosylaminoimidazolecarboxamide formyltransferase / IMP cyclohydrolase: purH (HWQ47_25160).
(11) 1-(5'-Phosphoribosyl)-5-formamido-4-imidazolecarboxamide <=> IMP. IMP + H2O <=> 1-(5'-Phosphoribosyl)-5-formamido-4-imidazolecarboxamide (R01127, EC 3.5.4.10). Catalysed by phosphoribosylaminoimidazolecarboxamide formyltransferase / IMP cyclohydrolase: purH.

Methionine biosynthesis, aspartate => homoserine => methionine (module M00017, partly present)
(1) L-Aspartate <=> 4-Phospho-L-aspartate. Reaction R00480 (lysC, thrA), as in step 1 of module M00016.
(2) 4-Phospho-L-aspartate <=> L-Aspartate 4-semialdehyde. Reaction R02291.
(3) L-Aspartate 4-semialdehyde <=> L-Homoserine. L-Homoserine + NAD+ <=> L-Aspartate 4-semialdehyde + NADH + H+ (R01773, EC 1.1.1.3). Catalysed by bifunctional aspartokinase / homoserine dehydrogenase 1: thrA. Alternatively: L-Homoserine + NADP+ <=> L-Aspartate 4-semialdehyde + NADPH + H+ (R01775, EC 1.1.1.3). Catalysed by bifunctional aspartokinase / homoserine dehydrogenase 1: thrA.
(4) L-Homoserine <=> O-Succinyl-L-homoserine. Succinyl-CoA + L-Homoserine <=> CoA + O-Succinyl-L-homoserine (R01777, EC 2.3.1.46). Catalysed by homoserine O-succinyltransferase/O-acetyltransferase: metA (HWQ47_17915).
(5) O-Succinyl-L-homoserine <=> L-Cystathionine. O-Succinyl-L-homoserine + L-Cysteine <=> L-Cystathionine + Succinate (R03260, EC 2.5.1.48). Catalysed by cystathionine gamma-synthase: metB (HWQ47_03435).
(6) From the product of step 3: L-Homoserine <=> O-Phospho-L-homoserine. ATP + L-Homoserine <=> ADP + O-Phospho-L-homoserine (R01771, EC 2.7.1.39). Catalysed by homoserine kinase: thrB (HWQ47_07655).
(7) O-Phospho-L-homoserine <=> L-Cystathionine. Reaction R13363.
(8) L-Cystathionine <=> L-Homocysteine. Reaction R01286.
(9) L-Homocysteine <=> L-Methionine. 5-Methyltetrahydrofolate + L-Homocysteine <=> Tetrahydrofolate + L-Methionine (R00946, EC 2.1.1.13). Catalysed by 5-methyltetrahydrofolate--homocysteine methyltransferase: metH (HWQ47_04775). Alternatively: 5-Methyltetrahydropteroyltri-L-glutamate + L-Homocysteine <=> Tetrahydropteroyltri-L-glutamate + L-Methionine (R04405, EC 2.1.1.14). Catalysed by 5-methyltetrahydropteroyltriglutamate--homocysteine methyltransferase: metE (HWQ47_05805).

C5 isoprenoid biosynthesis, non-mevalonate pathway (module M00096, partly present)
(1) D-Glyceraldehyde 3-phosphate + Pyruvate <=> 1-Deoxy-D-xylulose 5-phosphate. Pyruvate + D-Glyceraldehyde 3-phosphate <=> 1-Deoxy-D-xylulose 5-phosphate + CO2 (R05636, EC 2.2.1.7). Catalysed by 1-deoxy-D-xylulose-5-phosphate synthase: dxs (HWQ47_19975).
(2) 1-Deoxy-D-xylulose 5-phosphate <=> 2-C-Methyl-D-erythritol 4-phosphate. 2-C-Methyl-D-erythritol 4-phosphate + NADP+ <=> 1-Deoxy-D-xylulose 5-phosphate + NADPH + H+ (R05688, EC 1.1.1.267). Catalysed by 1-deoxy-D-xylulose-5-phosphate reductoisomerase: ispC (HWQ47_18745).
(3) 2-C-Methyl-D-erythritol 4-phosphate <=> 4-(Cytidine 5'-diphospho)-2-C-methyl-D-erythritol. 2-C-Methyl-D-erythritol 4-phosphate + CTP <=> 4-(Cytidine 5'-diphospho)-2-C-methyl-D-erythritol + Diphosphate (R05633, EC 2.7.7.60). Catalysed by 2-C-methyl-D-erythritol 4-phosphate cytidylyltransferase: ispD (HWQ47_19135).
(4) 4-(Cytidine 5'-diphospho)-2-C-methyl-D-erythritol <=> 2-Phospho-4-(cytidine 5'-diphospho)-2-C-methyl-D-erythritol. 4-(Cytidine 5'-diphospho)-2-C-methyl-D-erythritol + ATP <=> 2-Phospho-4-(cytidine 5'-diphospho)-2-C-methyl-D-erythritol + ADP (R05634, EC 2.7.1.148). Catalysed by 4-diphosphocytidyl-2-C-methyl-D-erythritol kinase: ispE (HWQ47_20775).
(5) 2-Phospho-4-(cytidine 5'-diphospho)-2-C-methyl-D-erythritol <=> 2-C-Methyl-D-erythritol 2,4-cyclodiphosphate. 2-Phospho-4-(cytidine 5'-diphospho)-2-C-methyl-D-erythritol <=> 2-C-Methyl-D-erythritol 2,4-cyclodiphosphate + CMP (R05637, EC 4.6.1.12). Catalysed by 2-C-methyl-D-erythritol 2,4-cyclodiphosphate synthase: ispF (HWQ47_19130).
(6) 2-C-Methyl-D-erythritol 2,4-cyclodiphosphate <=> 1-Hydroxy-2-methyl-2-butenyl 4-diphosphate. 2-C-Methyl-D-erythritol 2,4-cyclodiphosphate + 2 Reduced ferredoxin <=> 1-Hydroxy-2-methyl-2-butenyl 4-diphosphate + H2O + 2 Oxidized ferredoxin (R08689, EC 1.17.7.1). Catalysed by (E)-4-hydroxy-3-methylbut-2-enyl-diphosphate synthase: ispG (HWQ47_08820). Alternatively: 1-Hydroxy-2-methyl-2-butenyl 4-diphosphate + H2O + Oxidized flavodoxin <=> 2-C-Methyl-D-erythritol 2,4-cyclodiphosphate + Reduced flavodoxin (R10859, EC 1.17.7.3). Catalysed by (E)-4-hydroxy-3-methylbut-2-enyl-diphosphate synthase: ispG.
(7) 1-Hydroxy-2-methyl-2-butenyl 4-diphosphate <=> Isopentenyl diphosphate. 1-Hydroxy-2-methyl-2-butenyl 4-diphosphate + 2 Reduced ferredoxin + 2 H+ <=> Isopentenyl diphosphate + 2 Oxidized ferredoxin + H2O (R05884, EC 1.17.7.4). Catalysed by 4-hydroxy-3-methylbut-2-en-1-yl diphosphate reductase: ispH (HWQ47_07775).
(8) Isopentenyl diphosphate <=> Dimethylallyl diphosphate. Reaction R01123.

Reductive citrate cycle (Arnon-Buchanan cycle) (module M00173, partly present)
(1) Acetyl-CoA <=> Pyruvate. Reaction R01196 or R10866.
(2) Pyruvate <=> Phosphoenolpyruvate. Reaction R00199 or R00206.
(3) Phosphoenolpyruvate <=> Oxaloacetate. Orthophosphate + Oxaloacetate <=> H2O + Phosphoenolpyruvate + CO2 (R00345, EC 4.1.1.31). Catalysed by phosphoenolpyruvate carboxylase: ppc (HWQ47_25725).
(4) Oxaloacetate <=> (S)-Malate. Reaction R00342 (mdh), as in step 8 of module M00982.
(5) (S)-Malate <=> Fumarate. Reaction R01082 (HWQ47_12580), as in step 7 of module M00982.
(6) Fumarate <=> Succinate. Reaction R02164 (sdhA, sdhC, sdhD), as in step 6 of module M00982.
(7) Succinate <=> Succinyl-CoA. ATP + Succinate + CoA <=> ADP + Orthophosphate + Succinyl-CoA (R00405, EC 6.2.1.5). Catalysed by succinyl-CoA synthetase alpha subunit: sucD (HWQ47_16230); succinyl-CoA synthetase beta subunit: sucC (HWQ47_16235).
(8) Succinyl-CoA <=> 2-Oxoglutarate. Reaction R01197.
(9) 2-Oxoglutarate <=> Isocitrate. Reaction R00267 (HWQ47_15040), as in step 3 of module M00010.
(10) Isocitrate <=> cis-Aconitate. Reaction R01900 (acnB), as in step 2 of module M00010.
(11) cis-Aconitate <=> Citrate. Reaction R01325 (acnB), as in step 2 of module M00010.
(12) Citrate <=> (3S)-Citryl-CoA. Reaction R01322.
(13) (3S)-Citryl-CoA <=> Oxaloacetate + Acetyl-CoA. Reaction R00354.

Pimeloyl-ACP biosynthesis, BioC-BioH pathway, malonyl-ACP => pimeloyl-ACP (module M00572, partly present)
(1) Malonyl-[acyl-carrier protein] <=> Malonyl-[acp] methyl ester. S-Adenosyl-L-methionine + Malonyl-[acyl-carrier protein] <=> S-Adenosyl-L-homocysteine + Malonyl-[acp] methyl ester (R09543, EC 2.1.1.197). Catalysed by malonyl-CoA O-methyltransferase: HWQ47_16105.
(2) Malonyl-[acp] methyl ester <=> 3-Ketoglutaryl-[acp] methyl ester. Malonyl-[acp] methyl ester + Malonyl-[acyl-carrier protein] <=> 3-Ketoglutaryl-[acp] methyl ester + CO2 + Acyl-carrier protein (R10115, EC 2.3.1.179). Catalysed by 3-oxoacyl-[acyl-carrier-protein] synthase II: HWQ47_01735.
(3) 3-Ketoglutaryl-[acp] methyl ester <=> 3-Hydroxyglutaryl-[acp] methyl ester. 3-Ketoglutaryl-[acp] methyl ester + NADPH + H+ <=> 3-Hydroxyglutaryl-[acp] methyl ester + NADP+ (R10116, EC 1.1.1.100). Catalysed by 3-oxoacyl-[acyl-carrier protein] reductase: HWQ47_01740.
(4) 3-Hydroxyglutaryl-[acp] methyl ester <=> Enoylglutaryl-[acp] methyl ester. 3-Hydroxyglutaryl-[acp] methyl ester <=> Enoylglutaryl-[acp] methyl ester + H2O (R10117, EC 4.2.1.59). Catalysed by 3-hydroxyacyl-[acyl-carrier-protein] dehydratase: fabZ.
(5) Enoylglutaryl-[acp] methyl ester <=> Glutaryl-[acp] methyl ester. Reaction R10118.
(6) Glutaryl-[acp] methyl ester <=> 3-Ketopimeloyl-[acp] methyl ester. Glutaryl-[acp] methyl ester + Malonyl-[acyl-carrier protein] <=> 3-Ketopimeloyl-[acp] methyl ester + CO2 + Acyl-carrier protein (R10119, EC 2.3.1.179). Catalysed by 3-oxoacyl-[acyl-carrier-protein] synthase II: HWQ47_01735.
(7) 3-Ketopimeloyl-[acp] methyl ester <=> 3-Hydroxypimeloyl-[acp] methyl ester. 3-Ketopimeloyl-[acp] methyl ester + NADPH + H+ <=> 3-Hydroxypimeloyl-[acp] methyl ester + NADP+ (R10120, EC 1.1.1.100). Catalysed by 3-oxoacyl-[acyl-carrier protein] reductase: HWQ47_01740.
(8) 3-Hydroxypimeloyl-[acp] methyl ester <=> Enoylpimeloyl-[acp] methyl ester. 3-Hydroxypimeloyl-[acp] methyl ester <=> Enoylpimeloyl-[acp] methyl ester + H2O (R10121, EC 4.2.1.59). Catalysed by 3-hydroxyacyl-[acyl-carrier-protein] dehydratase: fabZ.
(9) Enoylpimeloyl-[acp] methyl ester <=> Pimeloyl-[acyl-carrier protein] methyl ester. Reaction R10122.
(10) Pimeloyl-[acyl-carrier protein] methyl ester <=> Pimeloyl-[acyl-carrier protein]. Pimeloyl-[acyl-carrier protein] methyl ester + H2O <=> Pimeloyl-[acyl-carrier protein] + Methanol (R09725, EC 3.1.1.85). Catalysed by pimeloyl-[acyl-carrier protein] methyl ester esterase: bioH (HWQ47_01425).

PreQ1 biosynthesis, GTP => 7-Aminomethyl-7-deazaguanine (module M00988, partly present)
(1) GTP <=> Formamidopyrimidine nucleoside triphosphate. Reaction R00428 (folE), as in step 1 of module M00126.
(2) Formamidopyrimidine nucleoside triphosphate <=> 2,5-Diaminopyrimidine nucleoside triphosphate. Reaction R05046 (folE), as in step 2 of module M00126.
(3) 2,5-Diaminopyrimidine nucleoside triphosphate <=> 2,5-Diamino-6-(5'-triphosphoryl-3',4'-trihydroxy-2'-oxopentyl)-amino-4-oxopyrimidine. Reaction R05048 (folE), as in step 3 of module M00126.
(4) 2,5-Diamino-6-(5'-triphosphoryl-3',4'-trihydroxy-2'-oxopentyl)-amino-4-oxopyrimidine <=> 7,8-Dihydroneopterin 3'-triphosphate. Reaction R04639 (folE), as in step 4 of module M00126.
(5) 7,8-Dihydroneopterin 3'-triphosphate <=> 6-Carboxy-5,6,7,8-tetrahydropterin. Reaction R09959.
(6) 6-Carboxy-5,6,7,8-tetrahydropterin <=> 7-Carboxy-7-carbaguanine. 6-Carboxy-5,6,7,8-tetrahydropterin <=> 7-Carboxy-7-carbaguanine + Ammonia (R10002, EC 4.3.99.3). Catalysed by 7-carboxy-7-deazaguanine synthase: queE (HWQ47_14270).
(7) 7-Carboxy-7-carbaguanine <=> 7-Cyano-7-carbaguanine. 2 ATP + Ammonia + 7-Carboxy-7-carbaguanine <=> 2 AMP + 2 Diphosphate + 7-Cyano-7-carbaguanine (R09978, EC 6.3.4.20). Catalysed by 7-cyano-7-deazaguanine synthase: queC (HWQ47_14275).
(8) 7-Cyano-7-carbaguanine <=> 7-Aminomethyl-7-carbaguanine. 7-Aminomethyl-7-carbaguanine + 2 NADP+ <=> 7-Cyano-7-carbaguanine + 2 NADPH + 2 H+ (R07605, EC 1.7.1.13). Catalysed by 7-cyano-7-deazaguanine reductase: queF (HWQ47_18865).

Arginine biosynthesis, glutamate => acetylcitrulline => arginine (module M00845, partly present)
(1) L-Glutamate <=> N-Acetyl-L-glutamate. Reaction R00259 (argA), as in step 1 of module M00028.
(2) N-Acetyl-L-glutamate <=> N-Acetyl-L-glutamate 5-phosphate. Reaction R02649 (argB), as in step 2 of module M00028.
(3) N-Acetyl-L-glutamate 5-phosphate <=> N-Acetyl-L-glutamate 5-semialdehyde. Reaction R03443 (argC), as in step 3 of module M00028.
(4) N-Acetyl-L-glutamate 5-semialdehyde <=> N-Acetylornithine. Reaction R02283 (HWQ47_23325), as in step 4 of module M00028.
(5) N-Acetylornithine + Carbamoyl phosphate <=> N-Acetyl-L-citrulline. Reaction R07245.
(6) N-Acetyl-L-citrulline <=> L-Citrulline. N-Acetyl-L-citrulline + H2O <=> Acetate + L-Citrulline (R09107, EC 3.5.1.16). Catalysed by acetylornithine deacetylase: argE.
(7) L-Citrulline + L-Aspartate <=> N-(L-Arginino)succinate. Reaction R01954.
(8) N-(L-Arginino)succinate <=> L-Arginine + Fumarate. N-(L-Arginino)succinate <=> Fumarate + L-Arginine (R01086, EC 4.3.2.1). Catalysed by argininosuccinate lyase: argH (HWQ47_25695).

Adenine ribonucleotide degradation, AMP => Urate (module M00958, partly present)
(1) AMP <=> IMP. Reaction R00181.
(2) IMP <=> Inosine. IMP + H2O <=> Inosine + Orthophosphate (R01126, EC 3.1.3.5, 3.1.3.-). Catalysed by 5'/3'-nucleotidase: surE (HWQ47_19120); 5'-nucleotidase / UDP-sugar diphosphatase: ushA (HWQ47_10880), ushA (HWQ47_10885), ushA (HWQ47_22565); GMP/IMP 5'-nucleotidase: yrfG (HWQ47_26740).
(3) From the substrate of step 1: AMP <=> Adenosine. AMP + H2O <=> Adenosine + Orthophosphate (R00183, EC 3.1.3.5). Catalysed by 5'/3'-nucleotidase: surE; 5'-nucleotidase / UDP-sugar diphosphatase: ushA.
(4) Adenosine <=> Inosine. Adenosine + H2O <=> Inosine + Ammonia (R01560, EC 3.5.4.4). Catalysed by adenosine deaminase: HWQ47_06890; purine-nucleoside/S-methyl-5'-thioadenosine phosphorylase / adenosine deaminase: pgeF (HWQ47_21015).
(5) Inosine <=> Hypoxanthine. Inosine + Orthophosphate <=> Hypoxanthine + alpha-D-Ribose 1-phosphate (R01863, EC 2.4.2.1). Catalysed by purine-nucleoside phosphorylase: deoD (HWQ47_19590), deoD (HWQ47_20210), deoD (HWQ47_22555); purine-nucleoside/S-methyl-5'-thioadenosine phosphorylase / adenosine deaminase: pgeF.
